AGORA2 Salmonella enterica subsp enterica serovar Dublin str UC16: Naphthalene degradation
Organism: Salmonella enterica subsp enterica serovar Dublin str UC16
5 reactions and 3 genes.

reaction | equation | compartment | EC | gene rule | PMID
salicylate,NADH:oxygen oxidoreductase | 4-Hydroxymethylsalicylate + 2 H+ + NADH + O2 → 4-Hydroxymethylcatechol + CO2 + H2O + NAD+ | cytosol | 1.14.13.1 | WP_000150106.1 | -
salicylate,NADH:oxygen oxidoreductase | 2 H+ + m-Cresotic acid + NADH + O2 → 4-Methylcatechol + CO2 + H2O + NAD+ | cytosol | 1.14.13.1 | WP_000150106.1 | -
Spore photoproduct lyase (EC 4.1.99.-) | 2-Methylnaphthalene + Fumarate → Naphthyl-2-methyl-succinic acid | cytosol | 4.1.99.- | WP_001076978.1 | -
Acetyl-CoA:acetoacetyl-CoA transferase, alpha subunit (EC 2.8.3.8) | Naphthyl-2-methyl-succinic acid + Succinyl-CoA ⇌ Naphthyl-2-methyl-succinyl-CoA + Succinate | cytosol | 2.8.3.- | A670_RS21210 and A670_RS21210 | -
salicylate,NADH:oxygen oxidoreductase | 3-Methylsalicylate + 2 H+ + NADH + O2 → 3-Methylcatechol + CO2 + H2O + NAD+ | cytosol | 1.14.13.1 | WP_000150106.1 | -

Genes: WP_000150106.1, WP_001076978.1, A670_RS21210